One subsystem of Model Exported from COBRA Toolbox (emilpaulitz/PCM), a genome-scale metabolic model of an organism or community that the file does not name: 4 reactions and 4 genes.

1. L-glutamine amidohydrolase, EC 1.4.7.1, 2.6.1.85, 6.3.4.2, 6.3.5.5
   H2O, water + Glutamine + 2.9523 prot_G00586 -> Glutamate + Ammonia  (chloroplast)
   Genes: ATKyr_1_2G29550

2. L-glutamine amidohydrolase, EC 1.4.7.1, 2.6.1.85, 6.3.4.2, 6.3.5.5
   H2O, water + Glutamine + 5.08203 prot_G00505 -> Glutamate + Ammonia  (chloroplast)
   Genes: ATKyr_1_2G41660

3. L-glutamine amidohydrolase, EC 1.4.7.1, 2.6.1.85, 6.3.4.2, 6.3.5.5
   H2O, water + Glutamine + 5.05549 prot_G01344 -> Glutamate + Ammonia  (chloroplast)
   Genes: ATKyr_1_5G12970

4. L-glutamine amidohydrolase, EC 1.4.7.1, 2.6.1.85, 6.3.4.2, 6.3.5.5
   H2O, water + Glutamine + 6.92819 prot_G01364 -> Glutamate + Ammonia  (chloroplast)
   Genes: ATKyr_1_5G52350

Subsystem: MetaCyc:L-glutamine degradation I